Cardiolipin Biosynthesis CL(i-14:0/a-13:0/a-13:0/a-17:0)[rac] (SMP0589786)

Organism: Rattus norvegicus
Category: Metabolite Pathway / Metabolic
Propagated by homology from SMP0358234

Summary:
Cardiolipin (CL) is an important component of the inner mitochondrial membrane where it constitutes about 20% of the total lipid composition. It is essential for the optimal function of numerous enzymes that are involved in mitochondrial energy metabolism (Wikipedia). Cardiolipin biosynthesis occurs mainly in the mitochondria, but there also exists an alternative synthesis route for CDP-diacylglycerol that takes place in the endoplasmic reticulum. This second route may supplement this pathway. All membrane-localized enzymes are coloured dark green in the image. First, dihydroxyacetone phosphate (or glycerone phosphate) from glycolysis is used by the cytosolic enzyme glycerol-3-phosphate dehydrogenase [NAD(+)] to synthesize sn-glycerol 3-phosphate. Second, the mitochondrial outer membrane enzyme glycerol-3-phosphate acyltransferase esterifies an acyl-group to the sn-1 position of sn-glycerol 3-phosphate to form 1-acyl-sn-glycerol 3-phosphate (lysophosphatidic acid or LPA). Third, the enzyme 1-acyl-sn-glycerol-3-phosphate acyltransferase converts LPA into phosphatidic acid (PA or 1,2-diacyl-sn-glycerol 3-phosphate) by esterifying an acyl-group to the sn-2 position of the glycerol backbone. PA is then transferred to the inner mitochondrial membrane to continue cardiolipin synthesis. Fourth, magnesium-dependent phosphatidate cytidylyltransferase catalyzes the conversion of PA into CDP-diacylglycerol. Fifth, CDP-diacylglycerol--glycerol-3-phosphate 3-phosphatidyltransferase synthesizes phosphatidylglycerophosphate (PGP). Sixth, phosphatidylglycerophosphatase and protein-tyrosine phosphatase dephosphorylates PGP to form phosphatidylglycerol (PG). Last, cardiolipin synthase catalyzes the synthesis of cardiolipin by transferring a phosphatidyl group from a second CDP-diacylglycerol to PG. It requires a divalent metal cation cofactor.

References:
PMID 15057822, PMID 22673903, PMID 15489334, PMID 15632090